A KEGG organism pathway
Organism: Bradyrhizobium sp. RDM4 (Prokaryotes > Bacteria > Alphaproteobacteria > Bradyrhizobium)
Genes are placed on KEGG's reference pathway by orthology. The organism may not use every step.
Only part of this genome's gene assignments is listed here.

Reactions
- Acetyl-CoA => Malonyl-CoA. ATP + Acetyl-CoA + HCO3- <=> ADP + Orthophosphate + Malonyl-CoA (R00742, EC 6.4.1.2). Catalysed by acetyl-CoA carboxylase carboxyl transferase subunit beta: accD (ACKN7S_09390); acetyl-CoA carboxylase biotin carboxyl carrier protein: accB (ACKN7S_30360).
- Fumarate <=> (S)-Malate. (S)-Malate <=> Fumarate + H2O (R01082, EC 4.2.1.2). Catalysed by fumarate hydratase, class II: fumC (ACKN7S_17510).
- Pyruvate => Phosphoenolpyruvate. ATP + Pyruvate + Orthophosphate <=> AMP + Phosphoenolpyruvate + Diphosphate (R00206, EC 2.7.9.1). Catalysed by pyruvate, orthophosphate dikinase: ppdK (ACKN7S_38110).
- Phosphoenolpyruvate => Oxaloacetate. Orthophosphate + Oxaloacetate <=> H2O + Phosphoenolpyruvate + CO2 (R00345, EC 4.1.1.31). Catalysed by phosphoenolpyruvate carboxylase: ppc (ACKN7S_35035).
- Oxaloacetate => (S)-Malate. (S)-Malate + NAD+ <=> Oxaloacetate + NADH + H+ (R00342, EC 1.1.1.37). Catalysed by malate dehydrogenase: mdh (ACKN7S_07960).
- Succinate => Succinyl-CoA. ATP + Succinate + CoA <=> ADP + Orthophosphate + Succinyl-CoA (R00405, EC 6.2.1.5). Catalysed by succinyl-CoA synthetase alpha subunit: sucD (ACKN7S_07945); succinyl-CoA synthetase beta subunit: sucC (ACKN7S_07955).
- 10-Formyltetrahydrofolate => 5,10-Methenyltetrahydrofolate. 5,10-Methenyltetrahydrofolate + H2O <=> 10-Formyltetrahydrofolate + H+ (R01655, EC 3.5.4.9). Catalysed by methylenetetrahydrofolate dehydrogenase (NADP+) / methenyltetrahydrofolate cyclohydrolase: folD (ACKN7S_08405).
- 5,10-Methenyltetrahydrofolate => 5,10-Methylenetetrahydrofolate. 5,10-Methylenetetrahydrofolate + NADP+ <=> 5,10-Methenyltetrahydrofolate + NADPH (R01220, EC 1.5.1.5). Catalysed by methylenetetrahydrofolate dehydrogenase (NADP+) / methenyltetrahydrofolate cyclohydrolase: folD.
- 5,10-Methylenetetrahydrofolate => 5-Methyltetrahydrofolate. 5-Methyltetrahydrofolate + NAD+ <=> 5,10-Methylenetetrahydrofolate + NADH + H+ (R07168, EC 1.5.1.54). Catalysed by methylenetetrahydrofolate reductase (NADH): metF (ACKN7S_04715).
- Acetate => Acetyl-CoA. ATP + Acetate + CoA <=> AMP + Diphosphate + Acetyl-CoA (R00235, EC 6.2.1.1). Catalysed by acetyl-CoA synthetase: acs (ACKN7S_08530), acs (ACKN7S_28535).

The pathway described above: Carbon fixation pathways in prokaryotes - Bradyrhizobium sp. RDM4
KEGG pathway brar00720
Class: Metabolism > Energy metabolism
